Antarctobacter_heliothermus (AuReMe/HoloInteract): 3-phenylpropanoate degradation
Organism: Antarctobacter heliothermus
3 reactions and 5 genes.
The model file names no subsystems; reactions are grouped by the subsystem or pathway that their identifiers have in BiGG, VMH, KEGG or MetaCyc, so a group may be only a fragment of its pathway.

1. Gentisate:oxygen 1,2-oxidoreductase (decyclizing)
   gentisate + dioxygen → 3-maleylpyruvate + H+  (cytosol)
   Genes: BSI__Pflu_U_BE1__k141_122518_4

2. 3-Maleylpyruvate cis-trans-isomerase
   3-maleylpyruvate ⇌ 3-fumarylpyruvate  (cytosol)
   Genes: (BSI__Pflu_U_BE1__k141_11969_6) or (BSI__Pflu_U_BE1__k141_122518_3)

3. 3-Fumarylpyruvate acylhydrolase
   3-fumarylpyruvate + H2O ⇌ H+ + fumarate + pyruvate  (cytosol)
   Genes: (BSI__Pflu_U_BE1__k141_124779_6) or (BSI__Pflu_U_BE1__k141_162550_5)